trehalose biosynthesis IV in an organism or community that the file does not name
Subsystem of R_intestinalis_L182 (cumbof/muODE), a genome-scale metabolic model of an organism or community that the file does not name. It holds 3 reactions and 3 genes.

1. Maltose alpha-D-glucosylmutase, EC 5.4.99.16
   Maltose <=> TRHL  (cytosol)
   Genes: LR027880_1_1090 or LR027880_1_2122 or LR027880_1_3924

2. Maltose alpha-D-glucosylmutase, EC 5.4.99.16
   alpha-Maltose <=> TRHL  (cytosol)
   Genes: LR027880_1_1090 or LR027880_1_2122 or LR027880_1_3924

3. Maltose alpha-D-glucosylmutase, EC 5.4.99.16
   beta-Maltose <=> TRHL  (cytosol)
   Genes: LR027880_1_1090 or LR027880_1_2122 or LR027880_1_3924

Genes: LR027880_1_1090, LR027880_1_2122, LR027880_1_3924